One subsystem of AGORA2 Enterococcus faecium 109 A1, a genome-scale metabolic model of Enterococcus faecium 109 A1, version 2.01: 7 reactions and 6 genes.

1. 5aizc decarboxylase, EC 4.1.1.21
   5-amino-1-(5-phospho-D-ribosyl)imidazole-4-carboxylate + proton => 5-amino-1-(5-phospho-D-ribosyl)imidazole + Carbon dioxide  (cytosol)
   Genes: (SCW_RS08510 and SCW_RS08505) or SCW_RS08510 or SCW_RS08505
   MetaNetX MNXR81638

2. Purine-Nucleoside Phosphorylase (Deoxyadenosine), EC 2.4.2.1
   2-deoxyadenosine + hydrogenphosphate <=> 2-Deoxy-D-ribose 1-phosphate + Adenine  (cytosol)
   Genes: SCW_RS03500 or SCW_RS03505
   Rhea 27745; KEGG R02557; MetaNetX MNXR103344

3. Purine-Nucleoside Phosphorylase (Deoxyguanosine), EC 2.4.2.1, 2.4.2.4
   Deoxyguanosine + hydrogenphosphate <=> 2-Deoxy-D-ribose 1-phosphate + Guanine  (cytosol)
   Genes: SCW_RS03500 or SCW_RS03505
   Rhea 27741; KEGG R01969; MetaNetX MNXR103346

4. Purine-Nucleoside Phosphorylase (Deoxyinosine), EC 2.4.2.1, 2.4.2.4
   Deoxyinosine + hydrogenphosphate <=> 2-Deoxy-D-ribose 1-phosphate + Hypoxanthine  (cytosol)
   Genes: SCW_RS03500 or SCW_RS03505
   Rhea 27753; KEGG R02748; MetaNetX MNXR103348

5. Purine-Nucleoside Phosphorylase (Inosine), EC 2.4.2.1, 2.4.2.15
   Inosine + hydrogenphosphate <=> Hypoxanthine + alpha-D-Ribose 1-phosphate  (cytosol)
   Genes: SCW_RS03505 or SCW_RS03500
   Rhea 27649; KEGG R01863; MetaNetX MNXR103347

6. Purine-Nucleoside Phosphorylase (Guanosine), EC 2.4.2.1, 2.4.2.15
   Guanosine + hydrogenphosphate <=> Guanine + alpha-D-Ribose 1-phosphate  (cytosol)
   Genes: SCW_RS03500 or SCW_RS03505
   Rhea 13236; KEGG R02147; MetaNetX MNXR103345

7. xanthine phosphoribosyltransferase, EC 2.4.2.22, 2.4.2.8
   5-Phospho-alpha-D-ribose 1-diphosphate + Xanthine => Diphosphate + Xanthosine 5-phosphate  (cytosol)
   Genes: SCW_RS07590 or SCW_RS08495
   KEGG R02142; MetaNetX MNXR105243

Genes: SCW_RS08510, SCW_RS08505, SCW_RS03500, SCW_RS03505, SCW_RS07590, SCW_RS08495

Subsystem: Purine catabolism